Path2Models BMID000000142722: Xylene degradation
Organism: Escherichia coli UMNK88
7 reactions and 8 genes.
The model assigns no subsystems; reactions are grouped by the KEGG pathway of their KEGG reaction, so a group may be only a fragment of its pathway. Arrows are two-way because the pipeline did not curate directions.

- H2O + 2-Hydroxy-2,4-pentadienoate <-> 4-hydroxy-2-oxopentanoate in the intracellular. R02601 (EC 4.2.1.-, 4.2.1.80), encoded by UMNK88_400. KEGG R02601.
- pyruvate + acetaldehyde <-> 4-hydroxy-2-oxopentanoate in the intracellular. 4-hydroxy-2-oxopentanoate pyruvate-lyase (acetaldehyde-forming) (EC 4.1.3.39), encoded by UMNK88_402. KEGG R00750.
- H(+) + NADH(2-) + acetyl-CoA(4-) <-> CoA + acetaldehyde + NAD(+) in the intracellular. acetaldehyde:NAD+ oxidoreductase (CoA-acetylating) (EC 1.2.1.10), encoded by UMNK88_1560 or UMNK88_3049 or UMNK88_401. KEGG R00228.
- H(+) + NADH(2-) + dioxygen + p-cumate <-> cis-5,6-dihydroxy-4-isopropylcyclohexa-1,3-dienecarboxylate + NAD(+) in the intracellular. R05247 (EC 1.13.11.-, 1.14.12.-), encoded by UMNK88_3193 or UMNK88_3195. KEGG R05247.
- 2-Hydroxy-cis-hex-2,4-dienoate + H2O <-> 4-hydroxy-2-oxohexanoate in the intracellular. R05297 (EC 4.2.1.132, 4.2.1.80), encoded by UMNK88_400. KEGG R05297, R05864.
- pyruvate + propanal <-> 4-hydroxy-2-oxohexanoate in the intracellular. R05298 (EC 4.1.3.-, 4.1.3.39), encoded by UMNK88_402. KEGG R05298.
- 2-Hydroxy-5-methyl-cis,cis-muconate <-> 5-methyl-2-oxo-3-hexene-1,6-dioate in the intracellular. 2-Hydroxy-5-methyl-cis,cis-muconate 2-Oxo-5-methyl-cis-muconate isomerase (EC 5.3.2.-), encoded by UMNK88_1866. KEGG R05389.